SRR9275450.asm1 (Gibbons-Lab/2021_microbiome_course_data): Vitamins and Cofactor Biosynthesis
Organism: an organism or community that the file does not name
4 reactions and 1 gene.
The model file names no subsystems; reactions are grouped by the subsystem or pathway that their identifiers have in BiGG, VMH, KEGG or MetaCyc, so a group may be only a fragment of its pathway.

- 4-Amino-5-hydroxymethyl-2-methylpyrimidine + CTP => 4-Amino-2-methyl-5-phosphomethylpyrimidine + CDP + H+ in the cytosol. Hydroxymethylpyrimidine kinase (CTP), encoded by k141_15_18. MetaNetX MNXR143165.
- 4-Amino-5-hydroxymethyl-2-methylpyrimidine + UTP => 4-Amino-2-methyl-5-phosphomethylpyrimidine + H+ + UDP in the cytosol. Hydroxymethylpyrimidine kinase (UTP), encoded by k141_15_18. MetaNetX MNXR143166.
- 4-Amino-5-hydroxymethyl-2-methylpyrimidine + GTP => 4-Amino-2-methyl-5-phosphomethylpyrimidine + GDP + H+ in the cytosol. Hydroxymethylpyrimidine kinase (GTP), encoded by k141_15_18. MetaNetX MNXR143167.
- D-4'-Phosphopantothenate + CTP + L-Cysteine => N-((R)-4-Phosphopantothenoyl)-L-cysteine + CDP + H+ + Phosphate in the cytosol. Phosphopantothenate-cysteine ligase (EC 6.3.2.5), no gene assigned. MetaNetX MNXR103118.